Cardiolipin Biosynthesis CL(i-12:0/i-12:0/a-21:0/i-16:0)[rac] (SMP0431332)

Organism: Mus musculus
Category: Metabolite Pathway / Metabolic

Description:
Cardiolipin (CL) is an important component of the inner mitochondrial membrane where it constitutes about 20% of the total lipid composition. It is essential for the optimal function of numerous enzymes that are involved in mitochondrial energy metabolism (Wikipedia). Cardiolipin biosynthesis occurs mainly in the mitochondria, but there also exists an alternative synthesis route for CDP-diacylglycerol that takes place in the endoplasmic reticulum. This second route may supplement this pathway. All membrane-localized enzymes are coloured dark green in the image. First, dihydroxyacetone phosphate (or glycerone phosphate) from glycolysis is used by the cytosolic enzyme glycerol-3-phosphate dehydrogenase [NAD(+)] to synthesize sn-glycerol 3-phosphate. Second, the mitochondrial outer membrane enzyme glycerol-3-phosphate acyltransferase esterifies an acyl-group to the sn-1 position of sn-glycerol 3-phosphate to form 1-acyl-sn-glycerol 3-phosphate (lysophosphatidic acid or LPA). Third, the enzyme 1-acyl-sn-glycerol-3-phosphate acyltransferase converts LPA into phosphatidic acid (PA or 1,2-diacyl-sn-glycerol 3-phosphate) by esterifying an acyl-group to the sn-2 position of the glycerol backbone. PA is then transferred to the inner mitochondrial membrane to continue cardiolipin synthesis. Fourth, magnesium-dependent phosphatidate cytidylyltransferase catalyzes the conversion of PA into CDP-diacylglycerol. Fifth, CDP-diacylglycerol--glycerol-3-phosphate 3-phosphatidyltransferase synthesizes phosphatidylglycerophosphate (PGP). Sixth, phosphatidylglycerophosphatase and protein-tyrosine phosphatase dephosphorylates PGP to form phosphatidylglycerol (PG). Last, cardiolipin synthase catalyzes the synthesis of cardiolipin by transferring a phosphatidyl group from a second CDP-diacylglycerol to PG. It requires a divalent metal cation cofactor.

References:
PMID 3027100, PMID 3755721, PMID 3015943, PMID 1721057, PMID 16682971, PMID 16141072